Fatty Acid Metabolism in an organism or community that the file does not name
Subsystem of curated_model_2017_09_19_15:20:31 (gulermalaria/iPfal17_curation), a genome-scale metabolic model of an organism or community that the file does not name. It holds 3 reactions and 2 genes.
The model file names no subsystems; reactions are grouped by the subsystem or pathway that their identifiers have in BiGG, VMH, KEGG or MetaCyc, so a group may be only a fragment of its pathway.

reaction | equation | compartment | EC | gene rule | PMID
stearoyl-CoA 9-desaturase | H + Nicotinamide adenine dinucleotide phosphate reduced + O2 + Palmitoyl CoA n C160CoA → 2 H2O + Hexadecenoyl CoA n C161CoA + NADP+ | cytoplasm | 1.14.19.1 | PFE0555w | -
stearoyl-CoA 9-desaturase | H + Nicotinamide adenine dinucleotide phosphate reduced + O2 + Stearoyl CoA n C180CoA → 2 H2O + NADP+ + Octadecenoyl CoA n C181CoA | cytoplasm | 1.14.19.1 | PFE0555w | -
phosphatidylcholine-sterol O-acyltransferase | holesterol + Phosphatidylcholine → lysophosphatidylcholine + cholesterol_ester | cytoplasm | - | PFF1420w | -

Genes: PFE0555w, PFF1420w